Path2Models BMID000000140334: Glycine, serine and threonine metabolism
Organism: Gluconacetobacter xylinus (strain NBRC 3288 / BCRC 11682 / LMG 1693)
30 reactions and 48 genes.
The model assigns no subsystems; reactions are grouped by the KEGG pathway of their KEGG reaction, so a group may be only a fragment of its pathway. Arrows are two-way because the pipeline did not curate directions.

- ATP + L-aspartate(1-) <=> 4-phosphonato-L-aspartic acid(2-) + ADP in the intracellular. ATP:L-aspartate 4-phosphotransferase (EC 2.7.2.4), encoded by GLX_05740 or MetaCyc_GHBT_583_MONOMER.
- H(+) + 4-phosphonato-L-aspartic acid(2-) + NADPH <=> L-aspartate 4-semialdehyde + NADP(+) + phosphate in the intracellular. L-Aspartate-4-semialdehyde:NADP+ oxidoreductase (phosphorylating) (EC 1.2.1.11), encoded by GLX_19750 or MetaCyc_GHBT_2026_MONOMER.
- H(+) + NADH(2-) + L-aspartate 4-semialdehyde <=> L-homoserine zwitterion + NAD(+) in the intracellular. L-Homoserine:NAD+ oxidoreductase (EC 1.1.1.3), encoded by GLX_13100.
- H(+) + O-phosphonato-L-homoserine(2-) + ADP <=> ATP + L-homoserine zwitterion in the intracellular. ATP:L-homoserine O-phosphotransferase (EC 2.7.1.39), encoded by GLX_09330 or MetaCyc_GHBT_955_MONOMER.
- H(+) + L-aspartate 4-semialdehyde + NADPH <=> L-homoserine zwitterion + NADP(+) in the intracellular. L-homoserine:NADP+ oxidoreductase (EC 1.1.1.3), encoded by GLX_13100 or MetaCyc_GHBT_1340_MONOMER.
- H(+) + 3-hydroxypyruvate + NADPH <=> D-glycerate + NADP(+) in the intracellular. D-Glycerate:NADP+ 2-oxidoreductase (EC 1.1.1.79, 1.1.1.81, 1.1.1.92), encoded by GLX_14540 or GLX_24720.
- H(+) + NADH(2-) + 3-hydroxypyruvate <=> D-glycerate + NAD(+) in the intracellular. D-Glycerate:NAD+ 2-oxidoreductase (EC 1.1.1.26, 1.1.1.29, 1.1.1.79, 1.1.1.81), encoded by GLX_14540 or GLX_24720 or MetaCyc_GHBT_2537_MONOMER.
- H(+) + NADH(2-) + 3-phospho-hydroxypyruvate <=> 3-phospho-D-glycerate + NAD(+) in the intracellular. 3-Phospho-D-glycerate:NAD+ 2-oxidoreductase (EC 1.1.1.95), encoded by GLX_05420 or MetaCyc_GHBT_550_MONOMER.
- 3-phospho-D-glycerate <=> 2-phospho-D-glycerate in the intracellular. 2-Phospho-D-glycerate 2,3-phosphomutase (EC 5.4.2.1, 5.4.2.4), encoded by GLX_10130 or GLX_22120 or GLX_23130 or MetaCyc_GHBT_1035_MONOMER or MetaCyc_GHBT_1163_MONOMER or MetaCyc_GHBT_1949_MONOMER or MetaCyc_GHBT_2054_MONOMER or MetaCyc_GHBT_2270_MONOMER or MetaCyc_GHBT_2377_MONOMER.
- H(+) + NADH(2-) + lipoylprotein <=> dihydrolipoylprotein + NAD(+) in the intracellular. dihydrolipoylprotein:NAD+ oxidoreductase (EC 1.8.1.4), encoded by GLX_07530 or GLX_19840.
- NH4(+) + dihydrolipoylprotein + (6R)-5,10-methylenetetrahydrofolate <=> (6S)-5,6,7,8-tetrahydrofolate + S(8)-aminomethyldihydrolipoylprotein in the intracellular. S-aminomethyldihydrolipoylprotein:(6S)-tetrahydrofolate aminomethyltransferase (ammonia-forming) (EC 2.1.2.10), encoded by GLX_24500 or GLX_06070.
- CO(2) + S(8)-aminomethyldihydrolipoylprotein <=> glycine + lipoylprotein in the intracellular. glycine:lipoylprotein oxidoreductase (decarboxylating and acceptor-aminomethylating) (EC 1.4.4.2), encoded by GLX_24520.
- (6R)-5,10-methylenetetrahydrofolate + H2O + glycine <=> L-serine + (6S)-5,6,7,8-tetrahydrofolate in the intracellular. 5,10-Methylenetetrahydrofolate:glycine hydroxymethyltransferase (EC 2.1.2.1), encoded by GLX_06070 or GLX_24500 or MetaCyc_GHBT_617_MONOMER.
- H2O + O-phospho-L-serine <=> L-serine + phosphate in the intracellular. O-phospho-L-serine phosphohydrolase (EC 3.1.3.2, 3.1.3.26, 3.1.3.3, 3.1.3.8), encoded by GLX_16870 or MetaCyc_GHBT_1732_MONOMER.
- NH4(+) + pyruvate <=> L-serine in the intracellular. L-serine ammonia-lyase (EC 4.2.1.13, 4.3.1.15, 4.3.1.17, 4.3.1.19), encoded by GLX_10030.
- H(+) + CMP + 3-sn-phosphatidyl-L-serine <=> a CDP-diacylglycerol + L-serine in the intracellular. CDP-diacylglycerol:L-serine 3-phosphatidyltransferase (EC 2.7.8.8), encoded by GLX_09730 or MetaCyc_GHBT_995_MONOMER.
- H2O + D-glyceraldehyde 3-phosphate + L-tryptophan zwitterion <=> L-serine + (1S,2R)-1-C-(indol-3-yl)glycerol 3-phosphate(2-) in the intracellular. L-serine hydro-lyase [adding 1-C-(indol-3-yl)glycerol 3-phosphate; L-tryptophan and glyceraldehyde-3-phosphate-forming] (EC 4.2.1.20), encoded by GLX_18350 or GLX_18360 or MetaCyc_GHBT_1885_MONOMER.
- L-serine + glyoxylate <=> glycine + 3-hydroxypyruvate in the intracellular. L-Serine:glyoxylate aminotransferase (EC 2.6.1.45), encoded by GLX_06070.
- H(+) + glycine + succinyl-CoA(5-) <=> CoA + CO(2) + 5-aminolevulinate in the intracellular. succinyl-CoA:glycine C-succinyltransferase (decarboxylating) (EC 2.3.1.37), encoded by GLX_24670.
- H2O + sarcosine + dioxygen <=> hydrogen peroxide + glycine + formaldehyde in the intracellular. sarcosine:oxygen oxidoreductase (demethylating) (EC 1.5.3.1), no gene assigned.
- pyruvate + L-serine <=> L-alanine zwitterion + 3-hydroxypyruvate in the intracellular. L-Serine:pyruvate aminotransferase (EC 2.6.1.51), encoded by MetaCyc_GHBT_2766_MONOMER.
- H2O + L-cystathionine dizwitterion <=> homocysteine zwitterion + L-serine in the intracellular. L-serine hydro-lyase (adding homocysteine; L-cystathionine-forming) (EC 4.2.1.22), encoded by MetaCyc_GHBT_1284_MONOMER.
- homocysteine zwitterion + betaine <=> N,N-dimethylglycine zwitterion + L-methionine zwitterion in the intracellular. Trimethylaminoacetate:L-homosysteine S-methyltransferase (EC 2.1.1.5), encoded by GLX_12020 or GLX_20300 or GLX_29450.
- 2 H(+) + NADH(2-) + L-2-amino-3-oxobutanoate <=> L-threonine zwitterion + NAD(+) in the intracellular. L-threonine:NAD+ oxidoreductase (EC 1.1.1.103), no gene assigned.
- NH4(+) + 2-oxobutanoate <=> L-threonine zwitterion in the intracellular. L-threonine ammonia-lyase (2-oxobutanoate-forming) (EC 4.3.1.19), encoded by GLX_10030 or MetaCyc_GHBT_1025_MONOMER.
- O-phosphonato-L-homoserine(2-) + H2O <=> L-threonine zwitterion + phosphate in the intracellular. O-phospho-L-homoserine phosphate-lyase (adding water;L-threonine-forming) (EC 4.2.3.1, 4.2.99.2), encoded by GLX_26260 or MetaCyc_GHBT_2694_MONOMER.
- 2-oxoglutarate + O-phospho-L-serine <=> 3-phospho-hydroxypyruvate + L-glutamate in the intracellular. 3-Phosphoserine:2-oxoglutarate aminotransferase (EC 2.6.1.52), encoded by GLX_24980 or MetaCyc_GHBT_2564_MONOMER.
- H2O + L-cystathionine dizwitterion <=> NH4(+) + 2-oxobutanoate + L-cysteine zwitterion in the intracellular. L-cystathionine cysteine-lyase (deaminating; 2-oxobutanoate-forming) (EC 4.4.1.1), encoded by MetaCyc_GHBT_1284_MONOMER.
- NH4(+) + hydrogen peroxide + methylglyoxal <=> ammonioacetone + H2O + dioxygen in the intracellular. aminoacetone:oxygen oxidoreductase(deaminating) (EC 1.4.3.21, 1.4.3.4), encoded by GLX_01410.
- H2O + creatine zwitterion <=> urea + sarcosine in the intracellular. Creatine amidinohydrolase (EC 3.5.3.3), no gene assigned.

Genes: GLX_10130, GLX_22120, GLX_23130, MetaCyc_GHBT_1035_MONOMER, MetaCyc_GHBT_1163_MONOMER, MetaCyc_GHBT_1949_MONOMER, MetaCyc_GHBT_2054_MONOMER, MetaCyc_GHBT_2270_MONOMER, MetaCyc_GHBT_2377_MONOMER, GLX_05420, MetaCyc_GHBT_550_MONOMER, GLX_05740, MetaCyc_GHBT_583_MONOMER, GLX_24980, MetaCyc_GHBT_2564_MONOMER, GLX_16870, MetaCyc_GHBT_1732_MONOMER, GLX_06070, GLX_24500, MetaCyc_GHBT_617_MONOMER, GLX_10030, MetaCyc_GHBT_1025_MONOMER, GLX_26260, MetaCyc_GHBT_2694_MONOMER, GLX_19750, MetaCyc_GHBT_2026_MONOMER, GLX_09330, MetaCyc_GHBT_955_MONOMER, GLX_24520, GLX_24670, GLX_13100, MetaCyc_GHBT_1340_MONOMER, GLX_01410, GLX_14540, GLX_24720, MetaCyc_GHBT_2537_MONOMER, GLX_07530, GLX_19840, GLX_09730, MetaCyc_GHBT_995_MONOMER, GLX_18350, GLX_18360, MetaCyc_GHBT_1885_MONOMER, GLX_12020, GLX_20300, GLX_29450, MetaCyc_GHBT_2766_MONOMER, MetaCyc_GHBT_1284_MONOMER